One subsystem of model (SysBioChalmers/EnzymeConstrained_humanModels), a genome-scale metabolic model of Homo sapiens: 88 reactions and 100 genes.

1. HMR_6992, EC 1.14.14.1
   benzo[a]pyrene + H+ + NADPH + O2 => benzo[a]pyrene-9,10-oxide + H2O + NADP+  (cytosol)
   Genes: CYP3A43 or CYP3A5 or CYP2C18 or CYP1B1 or CYP2C9 or CYP2C8 or CYP1A1 or CYP3A4 or CYP3A7 or CYP2C19

2. HMR_6997
   benzo[a]pyrene-9,10-oxide => 9-hydroxybenzo[a]pyrene  (cytosol)

3. HMR_7000, EC 1.14.14.1
   9-hydroxybenzo[a]pyrene + H+ + NADPH + O2 => 9-hydroxybenzo[a]pyrene-4,5-oxide + H2O + NADP+  (cytosol)
   Genes: CYP3A43 or CYP3A5 or CYP2C18 or CYP1B1 or CYP2C9 or CYP2C8 or CYP1A1 or CYP3A4 or CYP3A7 or CYP2C19

4. HMR_6993, EC 1.14.14.1
   benzo[a]pyrene + H+ + NADPH + O2 => benzo[a]pyrene-7,8-oxide + H2O + NADP+  (cytosol)
   Genes: CYP3A43 or CYP3A5 or CYP2C18 or CYP1B1 or CYP2C9 or CYP2C8 or CYP1A1 or CYP3A4 or CYP3A7 or CYP2C19

5. HMR_6996, EC 3.3.2.9
   benzo[a]pyrene-7,8-oxide + H2O <=> benzo[a]pyrene-7,8-diol  (cytosol)
   Genes: EPHX1

6. HMR_6998, EC 2.5.1.18
   benzo[a]pyrene-7,8-diol + GSH + H+ => 7,8-dihydro-7-hydroxy-8-S-glutathionyl-benzo[a]pyrene + H2O  (cytosol)
   Genes: MGST1 or GSTO2 or GSTP1 or MGST2 or GSTT2 or GSTM1 or GSTM5 or GSTM3 or MGST3 or GSTO1 or GSTM4 or GSTA4 or GSTA3 or GSTA5 or GSTK1 or GSTM2 or GSTA1 or GSTA2

7. HMR_6999, EC 1.14.14.1
   benzo[a]pyrene-7,8-diol + H+ + NADPH + O2 => benzo[a]pyrene-7,8-dihydrodiol-9,10-oxide + H2O + NADP+  (cytosol)
   Genes: CYP3A43 or CYP3A5 or CYP2C18 or CYP1B1 or CYP2C9 or CYP2C8 or CYP1A1 or CYP3A4 or CYP3A7 or CYP2C19

8. HMR_6994, EC 1.14.14.1
   benzo[a]pyrene + H+ + NADPH + O2 => benzo[a]pyrene-4,5-oxide + H2O + NADP+  (cytosol)
   Genes: CYP3A43 or CYP3A5 or CYP2C18 or CYP1B1 or CYP2C9 or CYP2C8 or CYP1A1 or CYP3A4 or CYP3A7 or CYP2C19

9. HMR_6995, EC 2.5.1.18
   4,5-dihydro-4-hydroxy-5-S-glutathionyl-benzo[a]pyrene <=> benzo[a]pyrene-4,5-oxide + GSH + H+  (cytosol)
   Genes: MGST1 or GSTO2 or GSTP1 or MGST2 or GSTT2 or GSTM1 or GSTM5 or GSTM3 or MGST3 or GSTO1 or GSTM4 or GSTA4 or GSTA3 or GSTA5 or GSTK1 or GSTM2 or GSTA1 or GSTA2

10. HMR_7003, EC 2.5.1.18
   (1R,2S)-naphthalene 1,2-oxide + GSH => (1R)-hydroxy-(2R)-glutathionyl-1,2-dihydronaphthalene + H+  (cytosol)
   Genes: MGST1 or GSTO2 or GSTP1 or MGST2 or GSTT2 or GSTM1 or GSTM5 or GSTM3 or MGST3 or GSTO1 or GSTM4 or GSTA4 or GSTA3 or GSTA5 or GSTK1 or GSTM2 or GSTA1 or GSTA2

11. HMR_7013, EC 2.5.1.18
   (1S,2R)-naphthalene 1,2-oxide + GSH => (1S)-hydroxy-(2S)-glutathionyl-1,2-dihydronaphthalene + H+  (cytosol)
   Genes: MGST1 or GSTO2 or GSTP1 or MGST2 or GSTT2 or GSTM1 or GSTM5 or GSTM3 or MGST3 or GSTO1 or GSTM4 or GSTA4 or GSTA3 or GSTA5 or GSTK1 or GSTM2 or GSTA1 or GSTA2

12. HMR_7022, EC 2.5.1.18
   aflatoxin B1-exo-8,9-epoxide + GSH + H+ => aflatoxin B1-exo-8,9-epoxide-GSH  (cytosol)
   Genes: MGST1 or GSTO2 or GSTP1 or MGST2 or GSTT2 or GSTM1 or GSTM5 or GSTM3 or MGST3 or GSTO1 or GSTM4 or GSTA4 or GSTA3 or GSTA5 or GSTK1 or GSTM2 or GSTA1 or GSTA2

13. HMR_7029, EC 2.5.1.18
   GSH + trichloroethene => hydrochloride + S-(1,2-dichlorovinyl)glutathione  (cytosol)
   Genes: MGST1 or GSTO2 or GSTP1 or MGST2 or GSTT2 or GSTM1 or GSTM5 or GSTM3 or MGST3 or GSTO1 or GSTM4 or GSTA4 or GSTA3 or GSTA5 or GSTK1 or GSTM2 or GSTA1 or GSTA2

14. HMR_7041, EC 2.5.1.18
   bromobenzene-3,4-oxide + GSH + H+ => 3,4-dihydro-3-hydroxy-4-S-glutathionyl bromobenzene  (cytosol)
   Genes: MGST1 or GSTO2 or GSTP1 or MGST2 or GSTT2 or GSTM1 or GSTM5 or GSTM3 or MGST3 or GSTO1 or GSTM4 or GSTA4 or GSTA3 or GSTA5 or GSTK1 or GSTM2 or GSTA1 or GSTA2

15. HMR_7050, EC 2.5.1.18
   bromobenzene-2,3-oxide + GSH + H+ => 2,3-dihydro-2-S-glutathionyl-3-hydroxy bromobenzene  (cytosol)
   Genes: MGST1 or GSTO2 or GSTP1 or MGST2 or GSTT2 or GSTM1 or GSTM5 or GSTM3 or MGST3 or GSTO1 or GSTM4 or GSTA4 or GSTA3 or GSTA5 or GSTK1 or GSTM2 or GSTA1 or GSTA2

16. HMR_7079, EC 2.5.1.18
   1-nitronaphthalene-5,6-oxide + GSH + H+ => 1-nitro-5-hydroxy-6-glutathionyl-5,6-dihydronaphthalene  (cytosol)
   Genes: MGST1 or GSTO2 or GSTP1 or MGST2 or GSTT2 or GSTM1 or GSTM5 or GSTM3 or MGST3 or GSTO1 or GSTM4 or GSTA4 or GSTA3 or GSTA5 or GSTK1 or GSTM2 or GSTA1 or GSTA2

17. HMR_7080, EC 2.5.1.18
   1-nitronaphthalene-5,6-oxide + GSH + H+ => 1-nitro-5-glutathionyl-6-hydroxy-5,6-dihydronaphthalene  (cytosol)
   Genes: MGST1 or GSTO2 or GSTP1 or MGST2 or GSTT2 or GSTM1 or GSTM5 or GSTM3 or MGST3 or GSTO1 or GSTM4 or GSTA4 or GSTA3 or GSTA5 or GSTK1 or GSTM2 or GSTA1 or GSTA2

18. HMR_7083, EC 2.5.1.18
   1-nitronaphthalene-7,8-oxide + GSH + H+ => 1-nitro-7-hydroxy-8-glutathionyl-7,8-dihydronaphthalene  (cytosol)
   Genes: MGST1 or GSTO2 or GSTP1 or MGST2 or GSTT2 or GSTM1 or GSTM5 or GSTM3 or MGST3 or GSTO1 or GSTM4 or GSTA4 or GSTA3 or GSTA5 or GSTK1 or GSTM2 or GSTA1 or GSTA2

19. HMR_7084, EC 2.5.1.18
   1-nitronaphthalene-7,8-oxide + GSH + H+ => 1-nitro-7-glutathionyl-8-hydroxy-7,8-dihydronaphthalene  (cytosol)
   Genes: MGST1 or GSTO2 or GSTP1 or MGST2 or GSTT2 or GSTM1 or GSTM5 or GSTM3 or MGST3 or GSTO1 or GSTM4 or GSTA4 or GSTA3 or GSTA5 or GSTK1 or GSTM2 or GSTA1 or GSTA2

20. HMR_7089, EC 2.5.1.18
   2,2-dichloroacetaldehyde + GSH + H+ => S-(2,2-dichloro-1-hydroxy)ethyl glutathione  (cytosol)
   Genes: MGST1 or GSTO2 or GSTP1 or MGST2 or GSTT2 or GSTM1 or GSTM5 or GSTM3 or MGST3 or GSTO1 or GSTM4 or GSTA4 or GSTA3 or GSTA5 or GSTK1 or GSTM2 or GSTA1 or GSTA2

21. HMR_7100, EC 2.5.1.18
   2-bromoacetaldehyde + GSH => 2 H+ + hydrobromic acid + S-(formylmethyl)glutathione  (cytosol)
   Genes: MGST1 or GSTO2 or GSTP1 or MGST2 or GSTT2 or GSTM1 or GSTM5 or GSTM3 or MGST3 or GSTO1 or GSTM4 or GSTA4 or GSTA3 or GSTA5 or GSTK1 or GSTM2 or GSTA1 or GSTA2

22. HMR_7103
   1,2-dibromoethane + GSH + H+ => glutathione episulfonium ion + 2 hydrobromic acid  (cytosol)
   Genes: MGST1 or GSTO2 or GSTP1 or MGST2 or GSTT2 or GSTT2B or GSTM1 or GSTM5 or GSTM3 or MGST3 or GSTO1 or GSTM4 or GSTA4 or GSTA3 or GSTA5 or GSTK1 or GSTM2 or GSTA1 or GSTA2

23. HMR_7001, EC 1.14.14.1
   H+ + NADPH + naphthalene + O2 => (1R,2S)-naphthalene 1,2-oxide + H2O + NADP+  (cytosol)
   Genes: CYP3A43 or CYP3A5 or CYP2C18 or CYP1B1 or CYP2C9 or CYP2C8 or CYP1A1 or CYP3A4 or CYP3A7 or CYP2C19

24. HMR_7004, EC 3.3.2.9
   (1R,2S)-naphthalene 1,2-oxide + H2O => 1,2-dihydronaphthalene-1,2-diol  (cytosol)
   Genes: EPHX1

25. HMR_7005, EC 1.3.1.20
   1,2-dihydronaphthalene-1,2-diol + NADP+ => H+ + NADPH + naphthalene-1,2-diol  (cytosol)
   Genes: DHDH or AKR1C2 or AKR1C1 or AKR1C3 or AKR1C4

26. HMR_7002, EC 1.14.14.1
   H+ + NADPH + naphthalene + O2 => (1S,2R)-naphthalene 1,2-oxide + H2O + NADP+  (cytosol)
   Genes: CYP3A43 or CYP3A5 or CYP2C18 or CYP1B1 or CYP2C9 or CYP2C8 or CYP1A1 or CYP3A4 or CYP3A7 or CYP2C19

27. HMR_7014, EC 3.3.2.9
   (1S,2R)-naphthalene 1,2-oxide + H2O => 1,2-dihydronaphthalene-1,2-diol  (cytosol)
   Genes: EPHX1

28. HMR_7017, EC 1.14.14.1
   aflatoxin B1 + H+ + NADPH + O2 => aflatoxin Q1 + H2O + NADP+  (cytosol)
   Genes: CYP3A43 or CYP3A5 or CYP2C18 or CYP1B1 or CYP2C9 or CYP2C8 or CYP1A1 or CYP3A4 or CYP3A7 or CYP2C19

29. HMR_7018, EC 1.14.14.1
   aflatoxin B1 + H+ + NADPH + O2 => aflatoxin M1 + H2O + NADP+  (cytosol)
   Genes: CYP1A2

30. HMR_7019, EC 1.14.14.1
   aflatoxin M1 + H+ + NADPH + O2 <=> aflatoxin M1-8,9-epoxide + H2O + NADP+  (cytosol)
   Genes: CYP3A43 or CYP3A5 or CYP2C18 or CYP1B1 or CYP2C9 or CYP2C8 or CYP1A1 or CYP3A4 or CYP3A7 or CYP2C19

31. HMR_7020, EC 1.14.14.1
   aflatoxin B1 + H+ + NADPH + O2 => aflatoxin B1-endo-8,9-epoxide + H2O + NADP+  (cytosol)
   Genes: CYP1A2

32. HMR_7021, EC 1.14.14.1
   aflatoxin B1 + H+ + NADPH + O2 => aflatoxin B1-exo-8,9-epoxide + H2O + NADP+  (cytosol)
   Genes: CYP3A43 or CYP3A5 or CYP2C18 or CYP1B1 or CYP2C9 or CYP2C8 or CYP1A1 or CYP3A4 or CYP3A7 or CYP2C19

33. HMR_7023, EC 3.3.2.9
   aflatoxin B1-exo-8,9-epoxide + H2O => aflatoxin B1 diol  (cytosol)
   Genes: EPHX1

34. HMR_7024
   aflatoxin B1 diol => aflatoxin B1 dialdehyde  (cytosol)

35. HMR_7025, EC 1.1.1.11
   aflatoxin B1 dialdehyde => 1,2,3,4-tetrahydro-alpha,7-dihydroxy-beta-(hydroxymethyl)-9-methoxy-3,4-dioxocyclopenta[c][1]benzopyran-6-propanal  (cytosol)
   Genes: AKR7A2 or AKR7A3

36. HMR_7026, EC 1.1.1.11
   1,2,3,4-tetrahydro-alpha,7-dihydroxy-beta-(hydroxymethyl)-9-methoxy-3,4-dioxocyclopenta[c][1]benzopyran-6-propanal => 6-[2,3-dihydroxy-1-(hydroxymethyl)propyl]-1,2-dihydro-7-hydroxy-9-methoxy-cyclopenta[c][1]benzopyran-3,4-dione  (cytosol)
   Genes: AKR7A2 or AKR7A3

37. HMR_7027, EC 1.1.1.11
   aflatoxin B1 dialdehyde => alpha-(1,2-dihydroxyethyl)-1,2,3,4-tetrahydro-7-hydroxy-9-methoxy-3,4-dioxocyclopenta[c][1]benzopyran-6-acetaldehyde  (cytosol)
   Genes: AKR7A2 or AKR7A3

38. HMR_7028, EC 1.1.1.11
   alpha-(1,2-dihydroxyethyl)-1,2,3,4-tetrahydro-7-hydroxy-9-methoxy-3,4-dioxocyclopenta[c][1]benzopyran-6-acetaldehyde => 6-[2,3-dihydroxy-1-(hydroxymethyl)propyl]-1,2-dihydro-7-hydroxy-9-methoxy-cyclopenta[c][1]benzopyran-3,4-dione  (cytosol)
   Genes: AKR7A2 or AKR7A3

39. HMR_7030, EC 1.14.14.1
   H+ + NADPH + O2 + trichloroethene => H2O + NADP+ + TAG epoxide  (cytosol)
   Genes: CYP3A43 or CYP3A5 or CYP2C18 or CYP1B1 or CYP2C9 or CYP2C8 or CYP1A1 or CYP3A4 or CYP3A7 or CYP2C19

40. HMR_7033, EC 1.14.14.1
   H+ + NADPH + O2 + trichloroethene => chloral + H2O + NADP+  (cytosol)
   Genes: CYP3A43 or CYP3A5 or CYP2C18 or CYP1B1 or CYP2C9 or CYP2C8 or CYP1A1 or CYP3A4 or CYP3A7 or CYP2C19

41. HMR_7034
   chloral + H2O => chloral hydrate  (cytosol)

42. HMR_7035, EC 1.2.1.5
   chloral hydrate + NAD+ => 2 H+ + NADH + trichloroacetate  (cytosol)
   Genes: ALDH3B1 or ALDH3A1 or ALDH3B2 or ALDH1A3

43. HMR_7038, EC 1.1.1.1
   chloral hydrate + H+ + NADH => H2O + NAD+ + trichloroethanol  (cytosol)
   Genes: ADHFE1 or ADH6 or ADH1A or ADH7 or ADH1B or ADH5 or ADH4 or ADH1C

44. HMR_7036, EC 1.14.14.1
   H+ + 2 NADPH + 2 O2 + trichloroethanol => 3 H2O + 2 NADP+ + trichloroacetate  (cytosol)
   Genes: CYP3A43 or CYP3A5 or CYP2C18 or CYP1B1 or CYP2C9 or CYP2C8 or CYP1A1 or CYP3A4 or CYP3A7 or CYP2C19

45. HMR_7039, EC 2.4.1.17
   trichloroethanol + UDP-glucuronate => H+ + trichloroethanol glucuronide + UDP  (cytosol)
   Genes: UGT2B10 or UGT2A3 or UGT2B28 or UGT3A1 or UGT2B4 or UGT1A6 or UGT3A2 or UGT2B7 or UGT2A1 or UGT2B15 or UGT2B17 or UGT2B11 or UGT1A5 or UGT1A9 or UGT1A1 or ENSG00000242366 or UGT1A10 or UGT1A3 or UGT1A7 or UGT1A4

46. HMR_7040, EC 1.14.14.1
   bromobenzene + H+ + NADPH + O2 => bromobenzene-3,4-oxide + H2O + NADP+  (cytosol)
   Genes: CYP3A43 or CYP3A5 or CYP2C18 or CYP1B1 or CYP2C9 or CYP2C8 or CYP1A1 or CYP3A4 or CYP3A7 or CYP2C19

47. HMR_7042, EC 3.3.2.9
   bromobenzene-3,4-oxide + H2O => bromobenzene-3,4-dihydrodiol  (cytosol)
   Genes: EPHX1

48. HMR_7043
   bromobenzene-3,4-oxide => 4-bromophenol  (cytosol)

49. HMR_7044, EC 1.14.14.1
   4-bromophenol + H+ + NADPH + O2 => 4-bromophenol-2,3-epoxide + H2O + NADP+  (cytosol)
   Genes: CYP2E1

50. HMR_7048, EC 1.14.14.1
   bromobenzene + H+ + NADPH + O2 <=> bromobenzene-2,3-oxide + H2O + NADP+  (cytosol)
   Genes: CYP3A43 or CYP3A5 or CYP2C18 or CYP1B1 or CYP2C9 or CYP2C8 or CYP1A1 or CYP3A4 or CYP3A7 or CYP2C19

51. HMR_7052, EC 1.14.14.1
   7,12-dimethylbenz[a]anthracene + H+ + NADPH + O2 => 1a,11b-dihydro-4,9-dimethylbenz[a]anthra[3,4-b]oxirene + H2O + NADP+  (cytosol)
   Genes: CYP1B1

52. HMR_7055, EC 3.3.2.9
   1a,11b-dihydro-4,9-dimethylbenz[a]anthra[3,4-b]oxirene + H2O => trans-3,4-dihydro-3,4-dihydroxy-7,12-dimethylbenz[a]anthracene  (cytosol)
   Genes: EPHX1

53. HMR_7056, EC 1.14.14.1
   H+ + NADPH + O2 + trans-3,4-dihydro-3,4-dihydroxy-7,12-dimethylbenz[a]anthracene => (1aalpha,2beta,3alpha,11calpha)-1a,2,3,11c-tetrahydro-6,11-dimethylbenzo[6,7]phenanthro[3,4-b]oxirene-2,3-diol + H2O + NADP+  (cytosol)
   Genes: CYP3A43 or CYP3A5 or CYP2C18 or CYP1B1 or CYP2C9 or CYP2C8 or CYP1A1 or CYP3A4 or CYP3A7 or CYP2C19

54. HMR_7053, EC 1.14.14.1
   7,12-dimethylbenz[a]anthracene + H+ + NADPH + O2 => 7-hydroxymethyl-12-methylbenz[a]anthracene + H2O + NADP+  (cytosol)
   Genes: CYP3A43 or CYP3A5 or CYP2C18 or CYP1B1 or CYP2C9 or CYP2C8 or CYP1A1 or CYP3A4 or CYP3A7 or CYP2C19

55. HMR_7057, EC 2.8.2.14
   7-hydroxymethyl-12-methylbenz[a]anthracene + PAPS => 7-hydroxymethyl-12-methylbenz[a]anthracene sulfate + PAP  (cytosol)
   Genes: SULT2A1

56. HMR_7054, EC 1.14.14.1
   7,12-dimethylbenz[a]anthracene + H+ + NADPH + O2 => 7,12-dimethylbenz[a]anthracene 5,6-oxide + H2O + NADP+  (cytosol)
   Genes: CYP3A43 or CYP3A5 or CYP2C18 or CYP1B1 or CYP2C9 or CYP2C8 or CYP1A1 or CYP3A4 or CYP3A7 or CYP2C19

57. HMR_7058, EC 3.3.2.9
   7,12-dimethylbenz[a]anthracene 5,6-oxide + H2O => trans-5,6-dihydro-5,6-dihydroxy-7,12-dimethylbenz[a]anthracene  (cytosol)
   Genes: EPHX1

58. HMR_7059, EC 1.1.1.146, 1.1.1.184, 1.3.1.20
   4-(n-nitrosomethylamino)-1-(3-pyridyl)-1-butanone + H+ + NADPH => 4-(methylnitrosamino)-1-(3-pyridyl)-1-butanol + NADP+  (cytosol)
   Genes: DHDH or HSD11B1 or AKR1C2 or CBR1 or CBR3 or AKR1C1 or AKR1C3 or AKR1C4

59. HMR_7063
   4-(methylnitrosamino)-1-(3-pyridyl)-1-butanol + H+ + NADPH + O2 => 1-(methylnitrosoamino)-4-(3-pyridinyl)-1,4-butanediol + H2O + NADP+  (cytosol)
   Genes: CYP2A13

60. HMR_7064
   4-(methylnitrosamino)-1-(3-pyridyl)-1-butanol + H+ + NADPH + O2 => alpha-[3-[(hydroxymethyl)nitrosoamino]propyl]-3-pyridinemethanol + H2O + NADP+  (cytosol)
   Genes: CYP2A13

61. HMR_7065, EC 2.4.1.17
   4-(methylnitrosamino)-1-(3-pyridyl)-1-butanol + UDP-glucuronate => 4-(methylnitrosamino)-1-(3-pyridyl)-1-butanol glucuronide + UDP  (cytosol)
   Genes: UGT2B10 or UGT2A3 or UGT2B28 or UGT3A1 or UGT2B4 or UGT1A6 or UGT3A2 or UGT2B7 or UGT2A1 or UGT2B15 or UGT2B17 or UGT2B11 or UGT1A5 or UGT1A9 or UGT1A1 or ENSG00000242366 or UGT1A10 or UGT1A3 or UGT1A7 or UGT1A4

62. HMR_7066, EC 2.4.1.17
   4-(methylnitrosamino)-1-(3-pyridyl)-1-butanol + UDP-glucuronate => NNAL-N-glucuronide + UDP  (cytosol)
   Genes: UGT2B10 or UGT2A3 or UGT2B28 or UGT3A1 or UGT2B4 or UGT1A6 or UGT3A2 or UGT2B7 or UGT2A1 or UGT2B15 or UGT2B17 or UGT2B11 or UGT1A5 or UGT1A9 or UGT1A1 or ENSG00000242366 or UGT1A10 or UGT1A3 or UGT1A7 or UGT1A4

63. HMR_7060, EC 1.14.14.1
   4-(n-nitrosomethylamino)-1-(3-pyridyl)-1-butanone + H+ + NADPH + O2 => 4-[(hydroxymethyl)nitrosoamino]-1-(3-pyridinyl)-1-butanone + H2O + NADP+  (cytosol)
   Genes: CYP3A43 or CYP3A5 or CYP2C18 or CYP1B1 or CYP2C9 or CYP2C8 or CYP1A1 or CYP3A4 or CYP3A7 or CYP2C19

64. HMR_7061, EC 1.14.14.1
   4-(n-nitrosomethylamino)-1-(3-pyridyl)-1-butanone + H+ + NADPH + O2 => 4-hydroxy-4-(methylnitrosoamino)-1-(3-pyridinyl)-1-butanone + H2O + NADP+  (cytosol)
   Genes: CYP2D6 or CYP2E1 or CYP2A13 or CYP2A7 or CYP2A6

65. HMR_7078, EC 1.14.14.1
   1-nitronaphthalene + 2 H+ + NADPH + O2 => 1-nitronaphthalene-5,6-oxide + H2O + NADP+  (cytosol)
   Genes: CYP3A43 or CYP3A5 or CYP2C18 or CYP1B1 or CYP2C9 or CYP2C8 or CYP1A1 or CYP3A4 or CYP3A7 or CYP2C19

66. HMR_7081, EC 3.3.2.9
   1-nitronaphthalene-5,6-oxide + H2O => 1-nitro-5,6-dihydroxy-dihydronaphthalene  (cytosol)
   Genes: EPHX1

67. HMR_7082, EC 1.14.14.1
   1-nitronaphthalene + 2 H+ + NADPH + O2 => 1-nitronaphthalene-7,8-oxide + H2O + NADP+  (cytosol)
   Genes: CYP3A43 or CYP3A5 or CYP2C18 or CYP1B1 or CYP2C9 or CYP2C8 or CYP1A1 or CYP3A4 or CYP3A7 or CYP2C19

68. HMR_7088, EC 1.14.14.1
   1,1-dichloroethylene + H+ + NADPH + O2 => 2,2-dichloroacetaldehyde + H2O + NADP+  (cytosol)
   Genes: CYP3A43 or CYP3A5 or CYP2C18 or CYP1B1 or CYP2C9 or CYP2C8 or CYP1A1 or CYP3A4 or CYP3A7 or CYP2C19

69. HMR_7099, EC 1.14.14.1
   1,2-dibromoethane + NADPH + O2 => 2-bromoacetaldehyde + H2O + hydrobromic acid + NADP+  (cytosol)
   Genes: CYP2E1

70. HMR_7688, EC 2.8.2.1
   PAPS + PNP => 4-nitrophenyl-sulfate + PAP  (cytosol)
   Genes: SULT1A1 or SULT1A2

71. HMR_8032, EC 1.14.13.-
   debrisoquin + H+ + NADPH + O2 => 4-hydroxy-debrisoquine + H2O + NADP+  (cytosol)
   Genes: CYP2C9 or CYP2C19

72. HMR_8034, EC 1.14.13.-
   H+ + NADPH + O2 + PNP => 4-nitrocatechol + H2O + NADP+  (cytosol)
   Genes: CYP2E1

73. HMR_8036, EC 1.14.15.3
   H+ + lauric acid + NADPH + O2 => 12-hydroxydodecanoic acid + H2O + NADP+  (cytosol)
   Genes: CYP4A22 or CYP4A11

74. HMR_8037, EC 1.14.15.3
   H+ + myristic acid + NADPH + O2 => 14-hydroxytetradecanoic acid + H2O + NADP+  (cytosol)
   Genes: CYP4A22 or CYP4A11

75. HMR_8038, EC 1.14.15.3
   H+ + NADPH + O2 + palmitate => 16-hydroxyhexadecanoic acid + H2O + NADP+  (cytosol)
   Genes: CYP4A22 or CYP4A11

76. HMR_8040, EC 1.14.14.1
   coumarin + H+ + NADPH + O2 => H2O + NADP+ + umbelliferone  (cytosol)
   Genes: CYP2A13 or CYP2A7 or CYP2A6

77. HMR_8043, EC 1.14.14.1
   antipyrine + H+ + NADPH + 0.5 O2 => edaravone + methanol + NADP+  (cytosol)
   Genes: CYP2C18

78. HMR_8046, EC 1.14.13.-
   H+ + NADPH + O2 + omeprazole => 5-hydroxy-omeprazole + H2O + NADP+  (cytosol)
   Genes: CYP2C19

79. HMR_8049, EC 1.14.14.1
   H+ + NADPH + O2 + paclitaxel => 6-hydroxypaclitaxel + H2O + NADP+  (cytosol)
   Genes: CYP2C8

80. HMR_8052, EC 1.14.13.-
   H+ + NADPH + O2 + tolbutamide => 4-hydroxy-tolbutamide + H2O + NADP+  (cytosol)
   Genes: CYP2C9

81. HMR_8055, EC 1.14.13.32
   H+ + NADPH + nifedipine + O2 => H2O + hydroxy-nifedipine + NADP+  (cytosol)
   Genes: CYP3A4

82. HMR_8059, EC 1.14.14.1
   ebastine + H+ + NADPH + O2 => H2O + hydroxylated-ebastine + NADP+  (endoplasmic reticulum)
   Genes: CYP4F12

83. HMR_8596, EC 1.14.13.80
   H+ + limonene + NADPH + O2 => (-)-trans-carveol + H2O + NADP+  (cytosol)
   Genes: CYP2C9 or CYP2C19

84. HMR_8598
   H+ + limonene + NADPH + O2 => H2O + NADP+ + perillyl alcohol  (cytosol)
   Genes: CYP2C9 or CYP2C19

85. HMR_8601
   (+)-alpha-pinene + H+ + NADPH + O2 => alpha-pinene-oxide + H2O + NADP+  (cytosol)
   Genes: CYP2C9 or CYP2C19

86. HMR_6535, EC 1.11.1.7
   H2O + hypochlorite <=> chloride + H+ + H2O2  (cytosol)
   Genes: PRDX6 or EPX or PXDN or PXDNL or LPO
   Evidence: PMID 10753880

87. HMR_6536, EC 1.11.1.7
   H+ + hypochlorite + nitrite <=> H2O + nitryl-chloride  (cytosol)
   Genes: PRDX6 or EPX or PXDN or PXDNL or LPO
   Evidence: PMID 9450756

88. HMR_9569, EC 3.1.3.1, 3.1.3.2, 3.1.3.41
   4-nitrophenyl-phosphate + H2O => Pi + PNP  (extracellular)
   Genes: ALDH3B1 or ACP3 or ACP5 or ACP2 or ACP4 or ACP1 or PXYLP1 or ALPL or ACP6 or ALPP or ALPG or ALPI or ALDH1A3
   Evidence: PMID 11797369, 1730777, 388794

Genes: CYP3A43, CYP3A5, CYP2C18, CYP1B1, CYP2C9, CYP2C8, CYP1A1, CYP3A4, CYP3A7, CYP2C19, MGST1, GSTO2, GSTP1, MGST2, GSTT2, GSTM1, GSTM5, GSTM3, MGST3, GSTO1, GSTM4, GSTA4, GSTA3, GSTA5, GSTK1, GSTM2, GSTA1, GSTA2, EPHX1, DHDH, AKR1C2, AKR1C1, AKR1C3, AKR1C4, CYP1A2, AKR7A2, AKR7A3, ALDH3B1, ALDH3A1, ALDH3B2, ALDH1A3, ADHFE1, ADH6, ADH1A, ADH7, ADH1B, ADH5, ADH4, ADH1C, UGT2B10, UGT2A3, UGT2B28, UGT3A1, UGT2B4, UGT1A6, UGT3A2, UGT2B7, UGT2A1, UGT2B15, UGT2B17, UGT2B11, UGT1A5, UGT1A9, UGT1A1, ENSG00000242366, UGT1A10, UGT1A3, UGT1A7, UGT1A4, CYP2E1, SULT2A1, HSD11B1, CBR1, CBR3, CYP2D6, CYP2A13, CYP2A7, CYP2A6, GSTT2B, SULT1A1, SULT1A2, CYP4A22, CYP4A11, CYP4F12, PRDX6, EPX, PXDN, PXDNL, LPO, ACP3, ACP5, ACP2, ACP4, ACP1, PXYLP1, ALPL, ACP6, ALPP, ALPG, ALPI

Subsystem: Metabolism of xenobiotics by cytochrome P450